trehalose biosynthesis IV in an organism or community that the file does not name
Subsystem of bsubtilis (hollowjellyfish0405/GEM-Analysis-gapseq-AlphaGEM-Zebrafish), a genome-scale metabolic model of an organism or community that the file does not name. It holds 3 reactions and 4 genes.

reaction | equation | compartment | EC | gene rule | PMID
rxn01134_c0: Maltose alpha-D-glucosylmutase | Maltose ⇌ TRHL | cytosol | 5.4.99.16 | sp_O05242_O05242 or sp_O06994_O06994 or sp_O34364_O34364 or sp_P39795_P39795 | -
rxn15225_c0: Maltose alpha-D-glucosylmutase | alpha-Maltose ⇌ TRHL | cytosol | 5.4.99.16 | sp_O05242_O05242 or sp_O06994_O06994 or sp_O34364_O34364 or sp_P39795_P39795 | -
rxn15226_c0: Maltose alpha-D-glucosylmutase | beta-Maltose ⇌ TRHL | cytosol | 5.4.99.16 | sp_O05242_O05242 or sp_O06994_O06994 or sp_O34364_O34364 or sp_P39795_P39795 | -